Path2Models BMID000000142364: Glutathione metabolism
Organism: Helicobacter pylori SNT49
10 reactions and 5 genes.
The model assigns no subsystems; reactions are grouped by the KEGG pathway of their KEGG reaction, so a group may be only a fragment of its pathway. Arrows are two-way because the pipeline did not curate directions.

1. D-glucose-6-phosphate:NADP+ 1-oxidoreductase (MNXR2456_i), EC 1.1.1.49
   H(+) + 6-O-phosphono-D-glucono-1,5-lactone + NADPH <=> NADP(+) + beta-D-glucose 6-phosphate(2-)  (intracellular)
   Genes: HPSNT_05460

2. Isocitrate:NADP+ oxidoreductase (decarboxylating) (MNXR31729_i), EC 1.1.1.42
   CO(2) + 2-oxoglutarate + NADPH <=> NADP(+) + isocitrate(3-)  (intracellular)
   Genes: HPSNT_00120

3. S-adenosylmethioninamine:spermidine 3-aminopropyltransferase (MNXR4895_i), EC 2.5.1.16, 2.5.1.22
   H(+) + 5'-S-methyl-5'-thioadenosine + spermine(4+) <=> spermidine(3+) + S-adenosylmethioninaminium  (intracellular)
   Genes: HPSNT_04315

4. S-adenosylmethioninamine:putrescine 3-aminopropyltransferase (MNXR4892_i), EC 2.5.1.16
   H(+) + spermidine(3+) + 5'-S-methyl-5'-thioadenosine <=> putrescine + S-adenosylmethioninaminium  (intracellular)
   Genes: HPSNT_04315

5. S-adenosylmethioninamine:cadaverine 3-aminopropyltransferase (MNXR60752_i), EC 2.5.1.16
   H(+) + 5'-S-methyl-5'-thioadenosine + aminopropylcadaverine <=> S-adenosylmethioninaminium + cadaverine  (intracellular)
   Genes: HPSNT_04315

6. (5-Glutamyl)-peptide:amino-acid 5-glutamyltransferase (MNXR48635_i), EC 2.3.2.2
   H2O + R-S-Glutathione <=> H(+) + R-S-Cysteinylglycine + L-glutamate  (intracellular)
   Genes: HPSNT_05560

7. R04951 (MNXR15854_i), EC 3.4.11.1, 3.4.11.2, 3.4.11.23, 3.4.13.-
   H2O + R-S-Cysteinylglycine <=> S-alkyl-L-cysteine + glycine  (intracellular)
   Genes: HPSNT_02930

8. L-cysteinylglycine dipeptidase (MNXR718_i), EC 3.4.11.1, 3.4.11.2, 3.4.11.23, 3.4.13.-, 3.4.13.18, 3.4.13.3
   H2O + L-cysteinylglycine <=> glycine + L-cysteine zwitterion  (intracellular)
   Genes: HPSNT_02930

9. glutathione gamma-glutamylaminopeptidase (MNXR31648_i), EC 2.3.2.2, 3.4.11.4, 3.4.19.13
   H2O + glutathione <=> L-cysteinylglycine + L-glutamate  (intracellular)
   Genes: HPSNT_05560

10. glutathione:L-amino-acid 5-glutamyltransferase (MNXR54737_i), EC 2.3.2.2
   H(+) + an L-amino acid + glutathione <=> 5-L-glutamyl amino acid + L-cysteinylglycine  (intracellular)
   Genes: HPSNT_05560